Pantothenate and CoA biosynthesis in [Ruminococcus] sp. 2789STDY5608817 / [Eubacterium] sp. 2789STDY5834872 (metagenomic species pangenome msp_0655)
Subsystem of Gut microbiome atlas model msp_0655, a genome-scale metabolic model of [Ruminococcus] sp. 2789STDY5608817 / [Eubacterium] sp. 2789STDY5834872 (metagenomic species pangenome msp_0655). It holds 12 reactions.
The model file names no subsystems; reactions are grouped by the subsystem or pathway that their identifiers have in BiGG, VMH, KEGG or MetaCyc, so a group may be only a fragment of its pathway.

reaction | equation | compartment | EC | gene rule | PMID
2-Acetolactate pyruvate-lyase (carboxylating) | 2 Pyruvate + H+ -> CO2 + ALCTT | cytosol | 2.2.1.6, 4.1.3.18 | - | -
2,3-Dihydroxy-3-methylbutanoate:NADP+ oxidoreductase (isomerizing) | NADPH + H+ + ALCTT -> NADP + 2,3-Dihydroxy-isovalerate | cytosol | 1.1.1.86 | - | -
2,3-Dihydroxy-3-methylbutanoate hydro-lyase | 2,3-Dihydroxy-isovalerate -> H2O + 3-Methyl-2-oxobutanoate | cytosol | 4.2.1.9 | - | -
(R)-Pantoate:NADP+ 2-oxidoreductase | NADPH + H+ + 2-Dehydropantoate -> NADP + Pantoate | cytosol | 1.1.1.169 | - | -
ATP:pantothenate 4'-phosphotransferase | ATP + Pantetheine -> ADP + Phosphopantetheine | cytosol | 2.7.1.33, 2.7.1.34 | - | -
ATP:pantetheine-4'-phosphate adenylyltransferase | ATP + Phosphopantetheine <-> PPi + Dephospho-CoA | cytosol | 2.7.7.3 | - | -
ATP:dephospho-CoA 3'-phosphotransferase | ATP + Dephospho-CoA -> ADP + CoA | cytosol | 2.7.1.24 | - | -
ATP:pantothenate 4'-phosphotransferase | ATP + N-Pantothenoylcysteine <-> ADP + (R)-4'-Phosphopantothenoyl-L-cysteine | cytosol | 2.7.1.33 | - | -
N-[(R)-4'-Phosphopantothenoyl]-L-cysteine carboxy-lyase | H+ + (R)-4'-Phosphopantothenoyl-L-cysteine -> CO2 + Phosphopantetheine | cytosol | 4.1.1.36 | - | -
CoA:apo-[acyl-carrier-protein] pantetheinephosphotransferase | CoA + apo-ACP -> Adenosine 3-5-bisphosphate + ACP | cytosol | 2.7.8.7 | - | -
ATP:pantothenate 4'-phosphotransferase | ATP + PAN -> ADP + 4-phosphopantothenate | cytosol | 2.7.1.33 | - | -
phosphopantothenate-cysteine ligase | CTP + L-Cysteine + 4-phosphopantothenate -> PPi + CMP + (R)-4'-Phosphopantothenoyl-L-cysteine | cytosol | 6.3.2.5 | - | -